AGORA2 Streptococcus agalactiae LMG 15095: Pentose and glucuronate interconversions
Organism: Streptococcus agalactiae LMG 15095
20 reactions and 25 genes.

reaction | equation | compartment | EC | gene rule | PMID
D-Arabinonate hydro-lyase | D-Arabinonate <=> 2-Dehydro-3-deoxy-D-xylonate + Water | cytosol | - | WP_001270884.1 | -
L-arabinitol:NADP oxidoreductase | L-arabinitol + Nicotinamide adenine dinucleotide phosphate <=> L-arabinose + proton + Nicotinamide adenine dinucleotide phosphate - reduced | cytosol | 1.1.1.21 | SAG0091_RS115270 | -
L-arabinose isomerase | L-arabinose <=> L-Ribulose | cytosol | 5.3.1.4 | WP_001294265.1 or SAG0091_RS111460 or SAG0091_RS111625 | -
2-deoxy-D-gluconate 3-dehydrogenase | 2-Deoxy-D-gluconate + Nicotinamide adenine dinucleotide <=> 3-Dehydro-2-deoxy-D-gluconate + proton + Nicotinamide adenine dinucleotide - reduced | cytosol | - | SAG0091_RS119670 | -
GDP-L-galactose phosphorylase | hydrogenphosphate + GDP-L-galactose <=> D-galactopyranose 1-phosphate + GDP + proton | cytosol | - | QOR44_RS06580 [WP_001238954.1] | -
D-Gluconate:NAD+ 5-oxidoreductase | D-gluconate + Nicotinamide adenine dinucleotide <=> 5-Dehydro-D-gluconate + proton + Nicotinamide adenine dinucleotide - reduced | cytosol | - | dhuD [WP_000139173.1] | -
D-Galactono-1,4-lactone hydroxyacylhydrolase | gamma-D-Galactonolactone + Water <=> D-Galactonate + proton | cytosol | - | WP_000240199.1 | -
ATP:D-galacturonate 1-phosphotransferase | ATP + D-Galacturonate <=> ADP + D-Galacturonate 1-phosphate | cytosol | - | WP_001227819.1 | -
glucuronate isomerase (D-glucuronate) | D-glucuronate <=> D-Fructuronate | cytosol | 5.3.1.12 | WP_000885295.1 or SAG0091_RS115540 | -
Mannonate oxidoreductase | D-Mannonate + Nicotinamide adenine dinucleotide <=> D-Fructuronate + proton + Nicotinamide adenine dinucleotide - reduced | cytosol | 1.1.1.57 | SAG0091_RS115550 | -
glucuronate isomerase (D-galacturonate) | D-Galacturonate <=> D-Tagaturonate | cytosol | 5.3.1.12 | SAG0091_RS115540 or WP_000885295.1 | -
D-mannonate hydrolyase | D-Mannonate => 2-Dehydro-3-deoxy-D-gluconate + Water | cytosol | 4.2.1.8 | SAG0091_RS115545 or WP_000426045.1 | -
2-dehydro-3-deoxygluconokinase | 2-Dehydro-3-deoxy-D-gluconate + ATP => 2-Dehydro-3-deoxy-D-gluconate 6-phosphate + ADP + proton | cytosol | 2.7.1.178, 2.7.1.45 | (SAG0091_RS119660 or SAG0091_RS115520) or SAG0091_RS118280 | -
2-deoxy-D-gluconate 3-dehydrogenase | 2-Dehydro-3-deoxy-D-gluconate + Nicotinamide adenine dinucleotide <=> 2,5-Diketo-3-deoxy-D-gluconate + proton + Nicotinamide adenine dinucleotide - reduced | cytosol | - | SAG0091_RS119670 | -
L-ribulose-5-phosphate 3-epimerase | L-Ribulose 5-phosphate <=> L-Xylulose 5-phosphate | cytosol | 5.1.3.22, 5.-.-.- | 1154824.3.1643_38.peg | -
L-ribulose-phosphate 4-epimerase | L-Ribulose 5-phosphate <=> D-xylulose 5-phosphate(2-) | cytosol | 5.1.3.4 | QOR44_RS08815 [WP_001129980.1] or SAG0091_RS119875 | -
Rhamnulose-1-phosphate aldolase (xylulose-1-phosphate) | L-Xylulose 1-phosphate => Dihydroxyacetone phosphate + glycolaldehyde | cytosol | 4.1.2.19 | SAG0091_RS119925 | -
UDP galactose:undecaprenyl-phosphate galactose phosphotransferase | Undecaprenyl phosphate + UDP-D-galactose(2-) <=> alpha-D-Galactosyl-diphosphoundecaprenol + UMP | cytosol | - | SAG0091_RS117710 | -
UDP-glucose 4,6-hydro-lyase (UDP-4-dehydro-6-deoxy-D-glucose-forming) | UDPglucose <=> Water + UDP-4-dehydro-6-deoxy-D-glucose | cytosol | - | WP_000426045.1 or SAG0091_RS115545 | -
xylose isomerase | aldehydo-D-xylose <=> D-xylulose | cytosol | 5.3.1.5 | SAG0091_RS118710 or QOR44_RS02235 [WP_000148892.1] | -